GCF_000154205.1_ASM15420v1_genomic (zimmmermann-kogadeeva-group/GEMsembler): palmitate biosynthesis I (type I fatty acid synthase)
Organism: an organism or community that the file does not name
40 reactions and 9 genes.

- H+ + NADH + But-2-enoyl-[acyl-carrier protein] → NAD + Butyryl-ACP in the cytosol. Butyryl-[acyl-carrier protein]:malonyl-CoA C-acyltransferase(decarboxylating, oxoacyl- and enoyl-reducing) (EC 2.3.1.85, 2.3.1.86), encoded by NZ_DS362248.1_316225_317424. KEGG R04429; MetaNetX MNXR108883.
- H+ + Butyryl-ACP + Malonyl-acyl-carrierprotein- → CO2 + 3-Oxohexanoyl-[acp] + ACP in the cytosol. butyryl-[acyl-carrier protein]:malonyl-[acyl-carrier-protein] C-acyltransferase (decarboxylating) (EC 2.3.1.85, 2.3.1.86), encoded by NZ_DS362248.1_316225_317424 or NZ_DS362239.1_74925_76181 or NZ_DS362247.1_1990_2961 or NZ_DS362249.1_246201_245230. KEGG R04952; MetaNetX MNXR109245.
- NADP + D-3-Hydroxyhexanoyl-[acp] ⇌ H+ + NADPH + 3-Oxohexanoyl-[acp] in the cytosol. (3R)-3-Hydroxyhexanoyl-[acyl-carrier-protein]:NADP+ oxidoreductase (EC 2.3.1.85, 2.3.1.86), encoded by NZ_DS362248.1_316225_317424 or NZ_DS362245.1_110771_110037. KEGG R04953; MetaNetX MNXR94952.
- Acetyl-CoA + ACP ⇌ CoA + Acetyl-ACP in the cytosol. acetyl-CoA:[acyl-carrier-protein] S-acetyltransferase (EC 2.3.1.85, 2.3.1.86), encoded by NZ_DS362247.1_1990_2961 or NZ_DS362248.1_316225_317424 or NZ_DS362249.1_246201_245230. KEGG R01624; MetaNetX MNXR95376.
- H+ + Malonyl-acyl-carrierprotein- + Acetyl-ACP → CO2 + Acetoacetyl-ACP + ACP in the cytosol. Acyl-[acyl-carrier-protein]:malonyl-[acyl-carrier-protein] C-acyltransferase (decarboxylating) (EC 2.3.1.85, 2.3.1.86), encoded by NZ_DS362248.1_316225_317424 or NZ_DS362239.1_74925_76181 or NZ_DS362247.1_1990_2961 or NZ_DS362249.1_246201_245230. KEGG R04355; MetaNetX MNXR100912.
- NADP + (R)-3-Hydroxybutanoyl-[acyl-carrier protein] ⇌ H+ + NADPH + Acetoacetyl-ACP in the cytosol. (3R)-3-Hydroxybutanoyl-[acyl-carrier protein]:NADP+ oxidoreductase (EC 2.3.1.85, 2.3.1.86), encoded by NZ_DS362248.1_316225_317424 or NZ_DS362245.1_110771_110037. KEGG R04533; MetaNetX MNXR94951.
- Malonyl-CoA + ACP → CoA + Malonyl-acyl-carrierprotein- in the cytosol. Malonyl-CoA:[acyl-carrier-protein] S-malonyltransferase (EC 2.3.1.85, 2.3.1.86), encoded by NZ_DS362248.1_316225_317424 or NZ_DS362237.1_59648_60496. KEGG R01626; MetaNetX MNXR101421.
- H+ + Octanoyl-ACP + Malonyl-acyl-carrierprotein- → CO2 + 3-oxodecanoyl-acp + ACP in the cytosol. Octanoyl-[acyl-carrier protein]:malonyl-[acyl-carrier-protein] C-acyltransferase (decarboxylating) (EC 2.3.1.85, 2.3.1.86), encoded by NZ_DS362248.1_316225_317424 or NZ_DS362239.1_74925_76181 or NZ_DS362247.1_1990_2961 or NZ_DS362249.1_246201_245230. KEGG R04960; MetaNetX MNXR109251.
- H+ + NADPH + 3-oxodecanoyl-acp → NADP + (R)-3-Hydroxydecanoyl-[acyl-carrier protein] in the cytosol. (3R)-3-Hydroxydecanoyl-[acyl-carrier-protein]:NADP+ oxidoreductase (EC 2.3.1.85, 2.3.1.86), encoded by NZ_DS362248.1_316225_317424 or NZ_DS362245.1_110771_110037. KEGG R04534; MetaNetX MNXR94941.
- (R)-3-Hydroxydecanoyl-[acyl-carrier protein] ⇌ H2O + (2E)-Decenoyl-[acp] in the cytosol. (3R)-3-Hydroxybutanoyl-[acyl-carrier-protein] hydro-lyase (EC 4.2.1.59, 4.2.1.58, 4.2.1.60, 4.2.1.61), encoded by NZ_DS362248.1_316225_317424 or NZ_DS362220.1_84026_85408. KEGG R04535; MetaNetX MNXR94876.
- H+ + NADH + (2E)-Decenoyl-[acp] → NAD + Decanoyl-ACP in the cytosol. Decanoyl-[acyl-carrier protein]:malonyl-CoA C-acyltransferase(decarboxylating, oxoacyl- and enoyl-reducing) (EC 2.3.1.85, 2.3.1.86), encoded by NZ_DS362248.1_316225_317424. KEGG R04961; MetaNetX MNXR109252.
- H+ + Decanoyl-ACP + Malonyl-acyl-carrierprotein- → CO2 + 3-oxododecanoyl-acp + ACP in the cytosol. Decanoyl-[acyl-carrier protein]:malonyl-[acyl-carrier-protein] C-acyltransferase (decarboxylating) (EC 2.3.1.85, 2.3.1.86), encoded by NZ_DS362248.1_316225_317424 or NZ_DS362239.1_74925_76181 or NZ_DS362247.1_1990_2961 or NZ_DS362249.1_246201_245230. KEGG R04963; MetaNetX MNXR109254.
- NADP + D-3-Hydroxydodecanoyl-[acp] ⇌ H+ + NADPH + 3-oxododecanoyl-acp in the cytosol. (3R)-3-Hydroxydodecanoyl-[acyl-carrier-protein]:NADP+ oxidoreductase (EC 2.3.1.85, 2.3.1.86), encoded by NZ_DS362248.1_316225_317424 or NZ_DS362245.1_110771_110037. KEGG R04964; MetaNetX MNXR94942.
- H2O + Decanoyl-ACP → H+ + ACP + Decanoate in the cytosol. fatty-acyl-ACP hydrolase (EC 3.1.2.14), no gene assigned. KEGG R08158; MetaNetX MNXR111735.
- H+ + NADPH + (2E)-Decenoyl-[acp] → NADP + Decanoyl-ACP in the cytosol. Decanoyl-[acyl-carrier protein]:malonyl-CoA C-acyltransferase(decarboxylating, oxoacyl- and enoyl-reducing and thioester-hydrolysing) (EC 2.3.1.86, 2.3.1.85), encoded by NZ_DS362248.1_315814_317400. KEGG R04962; MetaNetX MNXR109253.
- H+ + Myristoyl-ACP + Malonyl-acyl-carrierprotein- → CO2 + 3-oxohexadecanoyl-acp + ACP in the cytosol. Tetradecanoyl-[acyl-carrier protein]:malonyl-[acyl-carrier-protein] C-acyltransferase (decarboxylating) (EC 2.3.1.85, 2.3.1.86), encoded by NZ_DS362248.1_316225_317424 or NZ_DS362239.1_74925_76181 or NZ_DS362247.1_1990_2961 or NZ_DS362249.1_246201_245230. KEGG R04968; MetaNetX MNXR109257.
- NADP + R-3-hydroxypalmitoyl-acyl-carrierprotein- ⇌ H+ + NADPH + 3-oxohexadecanoyl-acp in the cytosol. (3R)-3-Hydroxypalmitoyl-[acyl-carrier-protein]:NADP+ oxidoreductase (EC 2.3.1.85, 2.3.1.86), encoded by NZ_DS362248.1_316225_317424 or NZ_DS362245.1_110771_110037. KEGG R04543; MetaNetX MNXR94946.
- H+ + Dodecanoyl-ACP + Malonyl-acyl-carrierprotein- → CO2 + 3-oxotetradecanoyl-acp + ACP in the cytosol. dodecanoyl-[acyl-carrier-protein]:malonyl-[acyl-carrier-protein] C-acyltransferase (decarboxylating) (EC 2.3.1.85, 2.3.1.86), encoded by NZ_DS362248.1_316225_317424 or NZ_DS362239.1_74925_76181 or NZ_DS362247.1_1990_2961 or NZ_DS362249.1_246201_245230. KEGG R04726; MetaNetX MNXR109082.
- NADP + HMA ⇌ H+ + NADPH + 3-oxotetradecanoyl-acp in the cytosol. (3R)-3-Hydroxytetradecanoyl-[acyl-carrier-protein]:NADP+ oxidoreductase (EC 2.3.1.85, 2.3.1.86), encoded by NZ_DS362248.1_316225_317424 or NZ_DS362245.1_110771_110037. KEGG R04566; MetaNetX MNXR94944.
- H+ + Hexanoyl-ACP + Malonyl-acyl-carrierprotein- → CO2 + 3-oxooctanoyl-acp + ACP in the cytosol. hexanoyl-[acyl-carrier protein]:malonyl-[acyl-carrier-protein] C-acyltransferase (decarboxylating) (EC 2.3.1.85, 2.3.1.86), encoded by NZ_DS362248.1_316225_317424 or NZ_DS362239.1_74925_76181 or NZ_DS362247.1_1990_2961 or NZ_DS362249.1_246201_245230. KEGG R04957; MetaNetX MNXR109248.
- NADP + (R)-3-Hydroxyoctanoyl-[acyl-carrier protein] ⇌ H+ + NADPH + 3-oxooctanoyl-acp in the cytosol. (3R)-3-Hydroxyoctanoyl-[acyl-carrier-protein]:NADP+ oxidoreductase (EC 2.3.1.85, 2.3.1.86), encoded by NZ_DS362248.1_316225_317424 or NZ_DS362245.1_110771_110037. KEGG R04536; MetaNetX MNXR94953.
- H+ + NADH + (2E)-Dodecenoyl-[acp] → NAD + Dodecanoyl-ACP in the cytosol. Dodecanoyl-[acyl-carrier protein]:malonyl-CoA C-acyltransferase(decarboxylating, oxoacyl- and enoyl-reducing) (EC 2.3.1.85, 2.3.1.86), encoded by NZ_DS362248.1_316225_317424. KEGG R04724; MetaNetX MNXR109080.
- H2O + Dodecanoyl-ACP → H+ + ACP + ddca in the cytosol. Dodecanoyl-[acyl-carrier-protein] hydrolase (EC 3.1.2.21), encoded by NZ_DS362249.1_434499_436337. KEGG R04014; MetaNetX MNXR108591.
- D-3-Hydroxyhexanoyl-[acp] ⇌ H2O + (2E)-Hexenoyl-[acp] in the cytosol. (3R)-3-Hydroxybutanoyl-[acyl-carrier-protein] hydro-lyase (EC 4.2.1.59, 4.2.1.58, 4.2.1.60, 4.2.1.61), encoded by NZ_DS362248.1_316225_317424 or NZ_DS362220.1_84026_85408. KEGG R04954; MetaNetX MNXR94887.
- H+ + NADH + (2E)-Hexenoyl-[acp] → NAD + Hexanoyl-ACP in the cytosol. Hexanoyl-[acyl-carrier protein]:malonyl-CoA C-acyltransferase(decarboxylating, oxoacyl- and enoyl-reducing) (EC 2.3.1.85, 2.3.1.86), encoded by NZ_DS362248.1_316225_317424. KEGG R04955; MetaNetX MNXR109246.
- H+ + NADPH + (2E)-Hexenoyl-[acp] → NADP + Hexanoyl-ACP in the cytosol. Hexanoyl-[acyl-carrier protein]:oxoacyl- and enoyl-reducing and thioester-hydrolysing) (EC 2.3.1.86, 2.3.1.85), encoded by NZ_DS362248.1_315814_317400. KEGG R04956; MetaNetX MNXR109247.
- R-3-hydroxypalmitoyl-acyl-carrierprotein- ⇌ H2O + (2E)-Hexadecenoyl-[acp] in the cytosol. (3R)-3-Hydroxypalmitoyl-[acyl-carrier-protein] hydro-lyase (EC 4.2.1.59, 4.2.1.58, 4.2.1.60, 4.2.1.61), encoded by NZ_DS362248.1_316225_317424 or NZ_DS362220.1_84026_85408. KEGG R04544; MetaNetX MNXR94881.
- H+ + NADH + (2E)-Hexadecenoyl-[acp] → NAD + hexadecanoyl-acp in the cytosol. Hexadecanoyl-[acyl-carrier protein]:malonyl-CoA C-acyltransferase(decarboxylating, oxoacyl- and enoyl-reducing) (EC 2.3.1.85, 2.3.1.86), encoded by NZ_DS362248.1_316225_317424. KEGG R04969; MetaNetX MNXR109258.
- H+ + NADPH + (2E)-Hexadecenoyl-[acp] → NADP + hexadecanoyl-acp in the cytosol. Hexadecanoyl-[acyl-carrier protein:malonyl-CoA C-acyltransferase(decarboxylating, oxoacyl- and enoyl-reducing and thioester-hydrolysing) (EC 2.3.1.86, 2.3.1.85), encoded by NZ_DS362248.1_315814_317400. KEGG R04970; MetaNetX MNXR109259.
- (R)-3-Hydroxyoctanoyl-[acyl-carrier protein] → H2O + (2E)-Octenoyl-[acp] in the cytosol. (3R)-3-Hydroxybutanoyl-[acyl-carrier-protein] hydro-lyase (EC 4.2.1.59, 4.2.1.58, 4.2.1.60, 4.2.1.61), encoded by NZ_DS362248.1_316225_317424 or NZ_DS362220.1_84026_85408. KEGG R04537; MetaNetX MNXR94888.
- H+ + NADH + (2E)-Octenoyl-[acp] → NAD + Octanoyl-ACP in the cytosol. Octanoyl-[acyl-carrier protein]:malonyl-CoA C-acyltransferase(decarboxylating, oxoacyl- and enoyl-reducing) (EC 2.3.1.85, 2.3.1.86), encoded by NZ_DS362248.1_316225_317424. KEGG R04958; MetaNetX MNXR109249.
- H2O + Octanoyl-ACP → H+ + ACP + octanoate in the cytosol. fatty-acyl-ACP hydrolase (EC 3.1.2.14), no gene assigned. KEGG R08157; MetaNetX MNXR111734.
- H+ + NADPH + (2E)-Octenoyl-[acp] → NADP + Octanoyl-ACP in the cytosol. Octanoyl-[acyl-carrier protein]:malonyl-CoA C-acyltransferase(decarboxylating, oxoacyl- and enoyl-reducing and thioester-hydrolysing) (EC 2.3.1.86, 2.3.1.85), encoded by NZ_DS362248.1_315814_317400. KEGG R04959; MetaNetX MNXR109250.
- HMA ⇌ H2O + (2E)-Tetradecenoyl-[acp] in the cytosol. (3R)-3-Hydroxypalmitoyl-[acyl-carrier-protein] hydro-lyase (EC 4.2.1.59, 4.2.1.58, 4.2.1.60, 4.2.1.61), encoded by NZ_DS362248.1_316225_317424 or NZ_DS362220.1_84026_85408. KEGG R04568; MetaNetX MNXR94879.
- H+ + NADH + (2E)-Tetradecenoyl-[acp] → NAD + Myristoyl-ACP in the cytosol. Tetradecanoyl-[acyl-carrier protein]:malonyl-CoA C-acyltransferase(decarboxylating, oxoacyl- and enoyl-reducing) (EC 2.3.1.85, 2.3.1.86), encoded by NZ_DS362248.1_316225_317424. KEGG R04966; MetaNetX MNXR109255.
- H2O + Myristoyl-ACP → H+ + ACP + Myristic acid in the cytosol. fatty-acyl-ACP hydrolase (EC 3.1.2.14), no gene assigned. KEGG R08159; MetaNetX MNXR111736.
- H+ + NADPH + (2E)-Tetradecenoyl-[acp] → NADP + Myristoyl-ACP in the cytosol. Tetradecanoyl-[acyl-carrier protein]:malonyl-CoA C-acyltransferase(decarboxylating, oxoacyl- and enoyl-reducing and thioester-hydrolysing) (EC 2.3.1.86, 2.3.1.85), encoded by NZ_DS362248.1_315814_317400. KEGG R04967; MetaNetX MNXR109256.
- H+ + NADPH + (2E)-Dodecenoyl-[acp] → NADP + Dodecanoyl-ACP in the cytosol. Dodecanoyl-[acyl-carrier protein]: malonyl-CoA C-acyltransferase(decarboxylating, oxoacyl- and enoyl-reducing and thioester-hydrolysing) (EC 2.3.1.86, 2.3.1.85), encoded by NZ_DS362248.1_315814_317400. KEGG R04725; MetaNetX MNXR109081.
- H2O + Octadecanoyl-ACP → H+ + ACP + ocdca in the cytosol. fatty-acyl-ACP hydrolase (EC 3.1.2.14), no gene assigned.
- H2O + Stearoyl-[acyl-carrier protein] → H+ + ACP + ocdca in the cytosol. RXN-9548 (EC 3.1.2.14), no gene assigned.